Brevundimonas-naejangsanensis (paromita98/RECONSTRUCTION-OF-GENOME-SCALE-METABOLIC-MODEL): bisabolene biosynthesis (engineered)
Organism: Brevundimonas naejangsanensis
4 reactions and 1 gene.

reaction | equation | compartment | EC | gene rule | PMID
rxn00830_c0: Isopentenyl-diphosphate delta3-delta2-isomerase | Isopentenyldiphosphate ⇌ DMAPP | cytosol | 5.3.3.2 | NZ_CP032707_1_2436160_2437113 | -
rxn01213_c0: Dimethylallyl-diphosphate:isopentenyl-diphosphate | Isopentenyldiphosphate + DMAPP ⇌ PPi + H+ + Geranyldiphosphate | cytosol | 2.5.1.1 | - | -
rxn01466_c0: Geranyl-diphosphate:isopentenyl-diphosphate geranyltrans-transferase | Isopentenyldiphosphate + Geranyldiphosphate → PPi + H+ + Farnesyldiphosphate | cytosol | 2.5.1.10 | - | -
rxn13773_c0: Isopentenyl phosphate isomerase | Isopentenyl phosphate ⇌ DMAP | cytosol | 5.3.3.2 | NZ_CP032707_1_2436160_2437113 | -